Unassigned in Pseudomonas fluorescens Q2 87
Subsystem of AGORA2 Pseudomonas fluorescens Q2 87, a genome-scale metabolic model of Pseudomonas fluorescens Q2 87, version 2.01. It holds 5 reactions and 6 genes.
Reactions are grouped by the subsystem they have in other AGORA2 strains.

reaction | equation | compartment | EC | gene rule | PMID
Propanoate:CoA ligase (AMP-forming) irreversible | ATP + H+ + Propionate -> Propinol adenylate + Diphosphate | cytoplasm | - | PFLQ2_RS04920 or PFLQ2_RS21480 | -
Propinol Adenylate:Coa Ligase (AMP-Forming) Ec:6.2.1.17 Ec:6.2.1.1 | Propinol adenylate + CoA <-> AMP + H+ + Propanoyl-CoA | cytoplasm | 6.2.1.17 | PFLQ2_RS21480 or PFLQ2_RS04920 | -
ATP:(R)-Glycerate 3-Phosphotransferase Ec:2.7.1.31 | ATP + D-glycerate -> 3-Phospho-D-glycerate + ADP + H+ | cytoplasm | 2.7.1.31 | PFLQ2_RS20630 or PFLQ2_RS11170 | -
Isocitrate:NADP+ Oxidoreductase (Decarboxylating) Ec:1.1.1.42 | Isocitrate + NADP+ <-> oxalatosuccinate(3-) + H+ + NADPH | cytoplasm | 1.1.1.42 | PFLQ2_RS18260 or PFLQ2_RS18255 | -
Oxalosuccinate:NADP+ Oxidoreductase (Decarboxylating) Ec:1.1.1.42 | oxalatosuccinate(3-) + H+ -> 2-Oxoglutarate + CO2 | cytoplasm | 1.1.1.42 | PFLQ2_RS18255 or PFLQ2_RS18260 | -